One subsystem of filtered-Reactions.tbl (DriesClose/Validation-PaRMMoSaHN), a genome-scale metabolic model of an organism or community that the file does not name: 35 reactions and 13 genes.

reaction | equation | compartment | EC | gene rule | PMID
Ethanol:NAD+ oxidoreductase | NAD + Ethanol <=> H+ + NADH + Acetaldehyde | cytosol | 1.1.1.1 | KDHFCO_12640 | -
Glycerol:NAD+ oxidoreductase | NAD + Glycerol <=> H+ + NADH + D-Glyceraldehyde | cytosol | 1.1.1.1 | KDHFCO_01455 or KDHFCO_01865 or KDHFCO_06540 or KDHFCO_10675 or KDHFCO_12640 | -
Retinol:NAD+ oxidoreductase | NAD + Retinol <=> H+ + NADH + Retinal | cytosol | 1.1.1.1 | KDHFCO_12640 | -
Propane-1,3-diol:NAD+ 1-oxidoreductase | H+ + NADH + Propanal <=> NAD + Optal | cytosol | 1.1.1.1 | KDHFCO_12640 | -
Phenylethylalcohol:NAD+ oxidoreductase | NAD + 2-phenylethanol <=> H+ + NADH + alpha-Tolualdehyde | cytosol | 1.1.1.1 | KDHFCO_12640 | -
4-Hydroxyphenylethanol:NAD+ oxidoreductase | NAD + Tyrosol <=> H+ + NADH + 4-Hydroxyphenylacetaldehyde | cytosol | 1.1.1.1 | KDHFCO_12640 | -
rxn03282 | NAD + 5beta-Cholestane-3alpha,7alpha,26-triol <=> H+ + NADH + 3alpha,7alpha-Dihydroxy-5beta-cholestan-26-al | cytosol | 1.1.1.1 | KDHFCO_12640 | -
3,4-Dihydroxyphenylethyleneglycol:NAD+ oxidoreductase | NAD + 3,4-Dihydroxyphenylethyleneglycol <=> H+ + NADH + 3,4-Dihydroxymandelaldehyde | cytosol | 1.1.1.1 | KDHFCO_12640 | -
3-Methylbutanol:NAD(P) oxidoreductase | NAD + Isoamyl alcohol <=> H+ + NADH + 3-Methylbutanal | cytosol | 1.1.1.1 | KDHFCO_12640 | -
1-hydroxymethylnaphthalene:NAD+ oxidoreductase | NAD + 1-Naphthalenemethanol <=> H+ + NADH + 1-Naphthaldehyde | cytosol | 1.1.1.1 | KDHFCO_12640 | -
(2-naphthyl)methanol:NAD+ oxidoreductase | NAD + (2-Naphthyl)methanol <=> H+ + NADH + 2-Naphthaldehyde | cytosol | 1.1.1.1 | KDHFCO_12640 | -
Trichloroethanol:NAD+ oxidoreductase | H+ + NADH + Chloral hydrate => H2O + NAD + Trichloroethanol | cytosol | 1.1.1.1 | KDHFCO_12640 | -
alcophosphamide:NAD+ oxidoreductase | H+ + NADH + Aldophosphamide <=> NAD + Alcophosphamide | cytosol | 1.1.1.1 | KDHFCO_12640 | -
2-phenyl-1,3-propanediol monocarbamate:NAD+ oxidoreductase | NAD + 2-Phenyl-1,3-propanediol monocarbamate <=> H+ + NADH + 3-Carbamoyl-2-phenylpropionaldehyde | cytosol | 1.1.1.1 | KDHFCO_12640 | -
4-hydroxy-5-phenyltetrahydro-1,3-oxazin-2-one:NAD+ oxidoreductase | NAD + 4-Hydroxy-5-phenyltetrahydro-1,3-oxazin-2-one <=> H+ + NADH + 5-Phenyl-1,3-oxazinane-2,4-dione | cytosol | 1.1.1.1 | KDHFCO_12640 | -
trans-3-Chloro-2-propene-1-ol:NAD+ oxidoreductase | NAD + trans-3-Chloro-2-propene-1-ol <=> H+ + NADH + 3-Chloroallyl aldehyde | cytosol | 1.1.1.1 | KDHFCO_12640 | -
cis-3-Chloro-2-propene-1-ol:NAD+ oxidoreductase | NAD + cis-3-Chloro-2-propene-1-ol <=> H+ + NADH + cis-3-Chloroallyl aldehyde | cytosol | 1.1.1.1 | KDHFCO_12640 | -
(R)-2,3-Dihydroxy-3-methylbutanoate:NADP+ oxidoreductase (isomerizing) | NADP + (2R)-2,3-dihydroxy-3-methylbutanoate <=> H+ + NADPH + (2S)-2-hydroxy-2-methyl-3-oxobutanoate | cytosol | 1.1.1.86, 1.1.1.89 | KDHFCO_06680 | -
(S)-2-Acetolactate pyruvate-lyase (carboxylating) | TPP + (2S)-2-hydroxy-2-methyl-3-oxobutanoate <=> Pyruvate + 2-Hydroxyethyl-ThPP | cytosol | 2.2.1.6, 4.1.3.18 | KDHFCO_06685 and (KDHFCO_06690 or KDHFCO_06850 or KDHFCO_12040) | -
pyruvate:pyruvate acetaldehydetransferase (decarboxylating) | H+ + 2 Pyruvate => CO2 + ALCTT | cytosol | 2.2.1.6, 4.1.3.18 | KDHFCO_06685 and (KDHFCO_06690 or KDHFCO_06850 or KDHFCO_12040) | -
2-Acetolactate pyruvate-lyase (carboxylating) | ALCTT + TPP <=> Pyruvate + 2-Hydroxyethyl-ThPP | cytosol | 2.2.1.6, 4.1.3.18 | KDHFCO_06685 and (KDHFCO_06690 or KDHFCO_06850 or KDHFCO_12040) | -
pyruvate:thiamin diphosphate acetaldehydetransferase (decarboxylating) | H+ + Pyruvate + TPP => CO2 + 2-Hydroxyethyl-ThPP | cytosol | 2.2.1.6, 4.1.3.18 | KDHFCO_00395 and (KDHFCO_00400 or KDHFCO_06685) and (KDHFCO_06690 or KDHFCO_06850 or KDHFCO_12040) | -
(S)-2-Aceto-2-hydroxybutanoate pyruvate-lyase (carboxylating) | 2-Hydroxyethyl-ThPP + 2-Oxobutyrate <=> TPP + 2-Aceto-2-hydroxybutanoate | cytosol | 2.2.1.6, 4.1.3.18 | KDHFCO_06685 and (KDHFCO_06690 or KDHFCO_06850 or KDHFCO_12040) | -
(S)-2-Aceto-2-hydroxybutanoate:NADP+ oxidoreductase (isomerizing) | 2-Aceto-2-hydroxybutanoate <=> (R)-3-Hydroxy-3-methyl-2-oxopentanoate | cytosol | 1.1.1.86, 1.1.1.89 | KDHFCO_06680 | -
(R)-2,3-Dihydroxy-3-methylpentanoate:NADP+ oxidoreductase (isomerizing) | NADP + 2,3-Dihydroxy-3-methylvalerate <=> H+ + NADPH + (R)-3-Hydroxy-3-methyl-2-oxopentanoate | cytosol | 1.1.1.86, 1.1.1.89 | KDHFCO_06680 | -
ketol-acid reductoisomerase (2-Acetolactate) | H+ + NADPH + 2-Aceto-2-hydroxybutanoate <=> NADP + 2,3-Dihydroxy-3-methylvalerate | cytosol | 1.1.1.86, 1.1.1.89 | KDHFCO_06680 | -
(R)-2,3-Dihydroxy-3-methylpentanoate hydro-lyase | 2,3-Dihydroxy-3-methylvalerate => H2O + 3MOP | cytosol | 4.2.1.9 | KDHFCO_06695 | -
dihydroxy-acid dehydratase (2,3-dihydroxy-3-methylpentanoate) | 2,3-Dihydroxy-3-methylvalerate => H2O + (R)-2-Oxo-3-methylpentanoate | cytosol | 4.2.1.9 | KDHFCO_06695 | -
pyruvate:2-oxobutanoate acetaldehydetransferase (decarboxylating) | H+ + Pyruvate + 2-Oxobutyrate => CO2 + 2-Aceto-2-hydroxybutanoate | cytosol | 2.2.1.6, 4.1.3.18 | KDHFCO_06685 and (KDHFCO_06690 or KDHFCO_06850 or KDHFCO_12040) | -
pyruvate:pyruvate acetaldehydetransferase (decarboxylating) | H+ + 2 Pyruvate => CO2 + (2S)-2-hydroxy-2-methyl-3-oxobutanoate | cytosol | 2.2.1.6, 4.1.3.18 | KDHFCO_06685 and (KDHFCO_06690 or KDHFCO_06850 or KDHFCO_12040) | -
(S)-2-Acetolactate methylmutase | (2S)-2-hydroxy-2-methyl-3-oxobutanoate <=> 2-Oxo-3-hydroxyisovalerate | cytosol | 1.1.1.86, 1.1.1.89 | KDHFCO_06680 | -
(R)-2,3-Dihydroxy-3-methylbutanoate:NADP+ oxidoreductase (isomerizing) | NADP + 2,3-Dihydroxy-isovalerate <=> H+ + NADPH + 2-Oxo-3-hydroxyisovalerate | cytosol | 1.1.1.86, 1.1.1.89 | KDHFCO_06680 | -
2,3-Dihydroxy-3-methylbutanoate:NADP+ oxidoreductase (isomerizing) | H+ + ALCTT + NADPH => NADP + 2,3-Dihydroxy-isovalerate | cytosol | 1.1.1.86, 1.1.1.89 | KDHFCO_06680 | -
2,3-Dihydroxy-3-methylbutanoate hydro-lyase | 2,3-Dihydroxy-isovalerate => H2O + 3-Methyl-2-oxobutanoate | cytosol | 4.2.1.9 | KDHFCO_06695 | -
(R)-2,3-Dihydroxy-3-methylbutanoate hydro-lyase | (2R)-2,3-dihydroxy-3-methylbutanoate => H2O + 3-Methyl-2-oxobutanoate | cytosol | 4.2.1.9 | KDHFCO_06695 | -

Subsystem: pyruvate fermentation to isobutanol (engineered)